De Novo Triacylglycerol Biosynthesis TG(i-24:0/i-12:0/18:0) (SMP0149832)

Organism: Mus musculus
Category: Metabolite Pathway / Metabolic

Reactions among these elements:
1. Dihydroxyacetone phosphate + NADH => Glycerol 3-phosphate + NAD; catalysed by Glycerol-3-phosphate dehydrogenase [NAD(+)], cytoplasmic (Gpd1)
2. Isotetracosanoyl-CoA + Glycerol 3-phosphate => Coenzyme A + LysoPA(i-24:0/0:0); catalysed by Glycerol-3-phosphate acyltransferase (Gpam)
3. LysoPA(i-24:0/0:0) + Isododecanoyl-CoA => Coenzyme A + PA(i-24:0/i-12:0); catalysed by 1-Acyl-sn-glycerol-3-phosphate acyltransferase (Agpat2)
4. PA(i-24:0/i-12:0) + Water => DG(i-24:0/i-12:0/0:0) + Phosphate; catalysed by Phosphatidate phosphatase (Lpin1)
5. DG(i-24:0/i-12:0/0:0) + Stearoyl-CoA => TG(i-24:0/i-12:0/18:0) + Coenzyme A; catalysed by Diacylglycerol O-acyltransferase

Proteins:
Glycerol-3-phosphate dehydrogenase [NAD(+)], cytoplasmic (Gpd1, P13707)

Metabolites:
Coenzyme A; DG(i-24:0/i-12:0/0:0); Dihydroxyacetone phosphate; Glycerol 3-phosphate; Hydrogen Ion; Isododecanoyl-CoA; Isotetracosanoyl-CoA; LysoPA(i-24:0/0:0); NAD; NADH; PA(i-24:0/i-12:0); Phosphate; Stearoyl-CoA; TG(i-24:0/i-12:0/18:0); Water

Summary:
A triglyceride (TG, triacylglycerol, TAG, or triacylglyceride) is an ester derived from glycerol and three fatty acids. Triglycerides are the main constituents of body fat in humans and other animals, as well as vegetable fat. They are also present in the blood to enable the bidirectional transference of adipose fat and blood glucose from the liver, and are a major component of human skin oils. (Wikipedia) De novo biosynthesis of triglycerides is also known as the phosphatidic acid pathway, and it is mainly associated with the liver and adipose tissue. All membrane-localized enzymes are coloured dark green in the image. First, dihydroxyacetone phosphate (or glycerone phosphate) from glycolysis is used by the cytosolic enzyme glycerol-3-phosphate dehydrogenase [NAD(+)] to synthesize sn-glycerol 3-phosphate. Second, the mitochondrial outer membrane enzyme glycerol-3-phosphate acyltransferase esterifies an acyl-group to the sn-1 position of sn-glycerol 3-phosphate to form 1-acyl-sn-glycerol 3-phosphate (lysophosphatidic acid or LPA). The next three steps are localized to the endoplasmic reticulum membrane. The enzyme 1-acyl-sn-glycerol-3-phosphate acyltransferase converts LPA into phosphatidic acid (1,2-diacyl-sn-glycerol 3-phosphate) by esterifying an acyl-group to the sn-2 position of the glycerol backbone. Next, magnesium-dependent phosphatidate phosphatase catalyzes the conversion of phosphatidic acid into diacylglycerol. Last, the enzyme diacylglycerol O-acyltransferase synthesizes triacylglycerol from diacylglycerol and a fatty acyl-CoA.

References:
PMID 3027100, PMID 3755721, PMID 3015943, PMID 1721057, PMID 16682971, PMID 16141072, PMID 9299423, PMID 14656967, PMID 15367102, PMID 11792863, PMID 11138012, PMID 9789033